One subsystem of EMBL GEMs Clostridium aceticum DSM 1496, a genome-scale metabolic model of Clostridium aceticum DSM 1496: 96 reactions and 12 genes.
The model file names no subsystems; reactions are grouped by the subsystem or pathway that their identifiers have in BiGG, VMH, KEGG or MetaCyc, so a group may be only a fragment of its pathway.

1. 2-acyl-glycerophospho-glycerol acyltransferase (n-C16:0)
   2-Acyl-sn-glycero-3-phosphoglycerol (n-C16:0) + ATP + Hexadecanoate (n-C16:0) → AMP + Phosphatidylglycerol (dihexadecanoyl, n-C16:0) + Diphosphate  (cytosol)

2. Acyl-(acyl carrier protein):phosphate acyltransferase (C12:0)
   Dodecanoyl-ACP (n-C12:0ACP) + H+ + Phosphate → Acyl carrier protein + Dodecanoly-phosphate (n-C12:0)  (cytosol)

3. Acyl-phosphate:glycerol-3-phosphate acyltransferase (C12:0)
   Dodecanoly-phosphate (n-C12:0) + Glycerol 3-phosphate → 1-dodecanoyl-sn-glycerol 3-phosphate + H+ + Phosphate  (cytosol)
   Genes: WP_044825163.1

4. 1-tetradecanoyl-sn-glycerol 3-phosphate O-acyltransferase (n-C12:0), EC 2.3.1.51
   1-dodecanoyl-sn-glycerol 3-phosphate + Dodecanoyl-ACP (n-C12:0ACP) → Acyl carrier protein + 1,2-didodecanoyl-sn-glycerol 3-phosphate  (cytosol)
   Genes: WP_044823450.1 or WP_044824976.1

5. CDP-diacylglycerol synthetase (n-C12:0), EC 2.7.7.41
   CTP + H+ + 1,2-didodecanoyl-sn-glycerol 3-phosphate → CDP-1,2-didodecanoylglycerol + Diphosphate  (cytosol)
   Genes: WP_044825912.1 or WP_052661525.1

6. Phosphatidylglycerol synthase (n-C12:0), EC 2.7.8.5
   CDP-1,2-didodecanoylglycerol + Glycerol 3-phosphate → CMP + H+ + Phosphatidylglycerophosphate (didodecanoyl, n-C12:0)  (cytosol)
   Genes: WP_044822861.1 or WP_044826320.1

7. Phosphatidylglycerol phosphate phosphatase (n-C14:0), EC 3.1.3.27
   H2O + Phosphatidylglycerophosphate (didodecanoyl, n-C12:0) → Phosphatidylglycerol (didodecanoyl, n-C12:0) + Phosphate  (cytosol)

8. Phosphatidylserine syntase (n-C12:0), EC 2.7.8.8
   CDP-1,2-didodecanoylglycerol + L-Serine → CMP + H+ + Phosphatidylserine (didodecanoyl, n-C12:0)  (cytosol)
   Genes: WP_044825316.1

9. Phosphatidylserine decarboxylase (n-C12:0), EC 4.1.1.65
   H+ + Phosphatidylserine (didodecanoyl, n-C12:0) → CO2 + Phosphatidylethanolamine (didodecanoyl, n-C12:0)  (cytosol)
   Genes: WP_044824219.1

10. Acyl-(acyl carrier protein):phosphate acyltransferase (C14:0)
   H+ + Myristoyl-ACP (n-C14:0ACP) + Phosphate → Acyl carrier protein + Tetradecanoyl-phosphate (n-C14:0)  (cytosol)

11. Acyl-phosphate:glycerol-3-phosphate acyltransferase (C14:0)
   Glycerol 3-phosphate + Tetradecanoyl-phosphate (n-C14:0) → 1-tetradecanoyl-sn-glycerol 3-phosphate + H+ + Phosphate  (cytosol)
   Genes: WP_044825163.1

12. 1-tetradecanoyl-sn-glycerol 3-phosphate O-acyltransferase (n-C14:0), EC 2.3.1.51
   1-tetradecanoyl-sn-glycerol 3-phosphate + Myristoyl-ACP (n-C14:0ACP) → Acyl carrier protein + 1,2-ditetradecanoyl-sn-glycerol 3-phosphate  (cytosol)
   Genes: WP_044823450.1 or WP_044824976.1

13. CDP-diacylglycerol synthetase (n-C14:0), EC 2.7.7.41
   CTP + H+ + 1,2-ditetradecanoyl-sn-glycerol 3-phosphate → CDP-1,2-ditetradecanoylglycerol + Diphosphate  (cytosol)
   Genes: WP_044825912.1 or WP_052661525.1

14. Phosphatidylglycerol synthase (n-C14:0)
   CDP-1,2-ditetradecanoylglycerol + Glycerol 3-phosphate → CMP + H+ + Phosphatidylglycerophosphate (ditetradecanoyl, n-C14:0)  (cytosol)
   Genes: WP_044822861.1 or WP_044826320.1

15. Phosphatidylglycerol phosphate phosphatase (n-C14:0)
   H2O + Phosphatidylglycerophosphate (ditetradecanoyl, n-C14:0) → Phosphatidylglycerol (ditetradecanoyl, n-C14:0) + Phosphate  (cytosol)

16. Phosphatidylserine syntase (n-C14:0)
   CDP-1,2-ditetradecanoylglycerol + L-Serine → CMP + H+ + Phosphatidylserine (ditetradecanoyl, n-C14:0)  (cytosol)
   Genes: WP_044825316.1

17. Phosphatidylserine decarboxylase (n-C14:0)
   H+ + Phosphatidylserine (ditetradecanoyl, n-C14:0) → CO2 + Phosphatidylethanolamine (ditetradecanoyl, n-C14:0)  (cytosol)
   Genes: WP_044824219.1

18. Acyl-(acyl carrier protein):phosphate acyltransferase (C16:0)
   H+ + Palmitoyl-ACP (n-C16:0ACP) + Phosphate → Acyl carrier protein + Hexadecanoyl-phosphate (n-C16:0)  (cytosol)

19. Acyl-phosphate:glycerol-3-phosphate acyltransferase (C16:0)
   Glycerol 3-phosphate + Hexadecanoyl-phosphate (n-C16:0) → 1-hexadecanoyl-sn-glycerol 3-phosphate + H+ + Phosphate  (cytosol)
   Genes: WP_044825163.1

20. 1-hexadecanoyl-sn-glycerol 3-phosphate O-acyltransferase (n-C16:0), EC 2.3.1.51
   1-hexadecanoyl-sn-glycerol 3-phosphate + Palmitoyl-ACP (n-C16:0ACP) → Acyl carrier protein + 1,2-dihexadecanoyl-sn-glycerol 3-phosphate  (cytosol)
   Genes: WP_044823450.1 or WP_044824976.1

21. CDP-diacylglycerol synthetase (n-C16:0), EC 2.7.7.41
   CTP + H+ + 1,2-dihexadecanoyl-sn-glycerol 3-phosphate → CDP-1,2-dihexadecanoylglycerol + Diphosphate  (cytosol)
   Genes: WP_044825912.1 or WP_052661525.1

22. Phosphatidylglycerol synthase (n-C16:0), EC 2.7.8.5
   CDP-1,2-dihexadecanoylglycerol + Glycerol 3-phosphate → CMP + H+ + Phosphatidylglycerophosphate (dihexadecanoyl, n-C16:0)  (cytosol)
   Genes: WP_044822861.1 or WP_044826320.1

23. Phosphatidylserine syntase (n-C16:0), EC 2.7.8.8
   CDP-1,2-dihexadecanoylglycerol + L-Serine → CMP + H+ + Phosphatidylserine (dihexadecanoyl, n-C16:0)  (cytosol)
   Genes: WP_044825316.1

24. Phosphatidylserine decarboxylase (n-C16:0), EC 4.1.1.65
   H+ + Phosphatidylserine (dihexadecanoyl, n-C16:0) → CO2 + Phosphatidylethanolamine (dihexadecanoyl, n-C16:0)  (cytosol)
   Genes: WP_044824219.1

25. Acyl-(acyl carrier protein):phosphate acyltransferase (C16:1)
   H+ + Cis-hexadec-9-enoyl-[acyl-carrier protein] (n-C16:1) + Phosphate → Acyl carrier protein + Hexadecanoyl-phosphate (n-C16:1)  (cytosol)

26. Acyl-phosphate:glycerol-3-phosphate acyltransferase (C16:1)
   Glycerol 3-phosphate + Hexadecanoyl-phosphate (n-C16:1) → 1-hexadec-9-enoyl-sn-glycerol 3-phosphate + H+ + Phosphate  (cytosol)
   Genes: WP_044825163.1

27. 1-hexadec-7-enoyl-sn-glycerol 3-phosphate O-acyltransferase (n-C16:1), EC 2.3.1.51
   1-hexadec-9-enoyl-sn-glycerol 3-phosphate + Cis-hexadec-9-enoyl-[acyl-carrier protein] (n-C16:1) → Acyl carrier protein + 1,2-dihexadec-9-enoyl-sn-glycerol 3-phosphate  (cytosol)
   Genes: WP_044823450.1 or WP_044824976.1

28. CDP-diacylglycerol synthetase (n-C16:1), EC 2.7.7.41
   CTP + H+ + 1,2-dihexadec-9-enoyl-sn-glycerol 3-phosphate → CDP-1,2-dihexadec-9-enoylglycerol + Diphosphate  (cytosol)
   Genes: WP_044825912.1 or WP_052661525.1

29. Phosphatidylglycerol synthase (n-C16:1), EC 2.7.8.5
   CDP-1,2-dihexadec-9-enoylglycerol + Glycerol 3-phosphate → CMP + H+ + Phosphatidylglycerophosphate (dihexadec-9-enoyl, n-C16:1)  (cytosol)
   Genes: WP_044822861.1 or WP_044826320.1

30. Phosphatidylglycerol phosphate phosphatase (n-C16:1), EC 3.1.3.27
   H2O + Phosphatidylglycerophosphate (dihexadec-9-enoyl, n-C16:1) → Phosphatidylglycerol (dihexadec-9-enoyl, n-C16:1) + Phosphate  (cytosol)

31. Phosphatidylserine syntase (n-C16:1), EC 2.7.8.8
   CDP-1,2-dihexadec-9-enoylglycerol + L-Serine → CMP + H+ + Phosphatidylserine (dihexadec-9-enoyl, n-C16:1)  (cytosol)
   Genes: WP_044825316.1

32. Phosphatidylserine decarboxylase (n-C16:1), EC 4.1.1.65
   H+ + Phosphatidylserine (dihexadec-9-enoyl, n-C16:1) → CO2 + Phosphatidylethanolamine (dihexadec-9enoyl, n-C16:1)  (cytosol)
   Genes: WP_044824219.1

33. Acyl-(acyl carrier protein):phosphate acyltransferase (C18:0)
   H+ + Octadecanoyl-ACP (n-C18:0ACP) + Phosphate → Acyl carrier protein + Octadecanoyl-phosphate (n-C18:0)  (cytosol)

34. Acyl-phosphate:glycerol-3-phosphate acyltransferase (C18:0)
   Glycerol 3-phosphate + Octadecanoyl-phosphate (n-C18:0) → 1-octadecanoyl-sn-glycerol 3-phosphate + H+ + Phosphate  (cytosol)
   Genes: WP_044825163.1

35. 1-octadecanoyl-sn-glycerol 3-phosphate O-acyltransferase (n-C18:0), EC 2.3.1.51
   1-octadecanoyl-sn-glycerol 3-phosphate + Octadecanoyl-ACP (n-C18:0ACP) → Acyl carrier protein + 1,2-dioctadecanoyl-sn-glycerol 3-phosphate  (cytosol)
   Genes: WP_044823450.1 or WP_044824976.1

36. CDP-diacylglycerol synthetase (n-C18:0), EC 2.7.7.41
   CTP + H+ + 1,2-dioctadecanoyl-sn-glycerol 3-phosphate → CDP-1,2-dioctadecanoylglycerol + Diphosphate  (cytosol)
   Genes: WP_044825912.1 or WP_052661525.1

37. Phosphatidylglycerol synthase (n-C18:0), EC 2.7.8.5
   CDP-1,2-dioctadecanoylglycerol + Glycerol 3-phosphate → CMP + H+ + Phosphatidylglycerophosphate (dioctadecanoyl, n-C18:0)  (cytosol)
   Genes: WP_044822861.1 or WP_044826320.1

38. Phosphatidylglycerol phosphate phosphatase (n-C18:0), EC 3.1.3.27
   H2O + Phosphatidylglycerophosphate (dioctadecanoyl, n-C18:0) → Phosphatidylglycerol (dioctadecanoyl, n-C18:0) + Phosphate  (cytosol)

39. Phosphatidylserine syntase (n-C18:0), EC 2.7.8.8
   CDP-1,2-dioctadecanoylglycerol + L-Serine → CMP + H+ + Phosphatidylserine (dioctadecanoyl, n-C18:0)  (cytosol)
   Genes: WP_044825316.1

40. Phosphatidylserine decarboxylase (n-C18:0), EC 4.1.1.65
   H+ + Phosphatidylserine (dioctadecanoyl, n-C18:0) → CO2 + Phosphatidylethanolamine (dioctadecanoyl, n-C18:0)  (cytosol)
   Genes: WP_044824219.1

41. Acyl-(acyl carrier protein):phosphate acyltransferase (C18:1)
   H+ + Cis-octadec-11-enoyl-[acyl-carrier protein] (n-C18:1) + Phosphate → Acyl carrier protein + Octadecanoyl-phosphate (n-C18:1)  (cytosol)

42. Acyl-phosphate:glycerol-3-phosphate acyltransferase (C18:1)
   Glycerol 3-phosphate + Octadecanoyl-phosphate (n-C18:1) → 1-octadec-11-enoyl-sn-glycerol 3-phosphate + H+ + Phosphate  (cytosol)
   Genes: WP_044825163.1

43. 1-octadec-7-enoyl-sn-glycerol 3-phosphate O-acyltransferase (n-C18:1), EC 2.3.1.51
   1-octadec-11-enoyl-sn-glycerol 3-phosphate + Cis-octadec-11-enoyl-[acyl-carrier protein] (n-C18:1) → Acyl carrier protein + 1,2-dioctadec-11-enoyl-sn-glycerol 3-phosphate  (cytosol)
   Genes: WP_044823450.1 or WP_044824976.1

44. CDP-diacylglycerol synthetase (n-C18:1), EC 2.7.7.41
   CTP + H+ + 1,2-dioctadec-11-enoyl-sn-glycerol 3-phosphate → CDP-1,2-dioctadec-11-enoylglycerol + Diphosphate  (cytosol)
   Genes: WP_044825912.1 or WP_052661525.1

45. Phosphatidylglycerol synthase (n-C18:1), EC 2.7.8.5
   CDP-1,2-dioctadec-11-enoylglycerol + Glycerol 3-phosphate → CMP + H+ + Phosphatidylglycerophosphate (dioctadec-11-enoyl, n-C18:1)  (cytosol)
   Genes: WP_044822861.1 or WP_044826320.1

46. Phosphatidylglycerol phosphate phosphatase (n-C18:1), EC 3.1.3.27
   H2O + Phosphatidylglycerophosphate (dioctadec-11-enoyl, n-C18:1) → Phosphatidylglycerol (dioctadec-11-enoyl, n-C18:1) + Phosphate  (cytosol)

47. Phosphatidylserine syntase (n-C18:1), EC 2.7.8.8
   CDP-1,2-dioctadec-11-enoylglycerol + L-Serine → CMP + H+ + Phosphatidylserine (dioctadec-11-enoyl, n-C18:1)  (cytosol)
   Genes: WP_044825316.1

48. Phosphatidylserine decarboxylase (n-C18:1), EC 4.1.1.65
   H+ + Phosphatidylserine (dioctadec-11-enoyl, n-C18:1) → CO2 + Phosphatidylethanolamine (dioctadec-11-enoyl, n-C18:1)  (cytosol)
   Genes: WP_044824219.1

49. Diacylglycerol kinase (n-C12:0)
   1,2-Diacyl-sn-glycerol (didodecanoyl, n-C12:0) + ATP → ADP + H+ + 1,2-didodecanoyl-sn-glycerol 3-phosphate  (cytosol)
   Genes: WP_044826297.1

50. Diacylglycerol kinase (n-C14:0)
   1,2-Diacyl-sn-glycerol (ditetradecanoyl, n-C14:0) + ATP → ADP + H+ + 1,2-ditetradecanoyl-sn-glycerol 3-phosphate  (cytosol)
   Genes: WP_044826297.1

51. Diacylglycerol kinase (n-C16:0), EC 2.7.1.107
   1,2-Diacyl-sn-glycerol (dihexadecanoyl, n-C16:0) + ATP → ADP + H+ + 1,2-dihexadecanoyl-sn-glycerol 3-phosphate  (cytosol)
   Genes: WP_044826297.1

52. Diacylglycerol kinase (n-C16:1)
   1,2-Diacyl-sn-glycerol (dihexadec-9-enoyl, n-C16:1) + ATP → ADP + H+ + 1,2-dihexadec-9-enoyl-sn-glycerol 3-phosphate  (cytosol)
   Genes: WP_044826297.1

53. Diacylglycerol kinase (n-C18:0)
   1,2-Diacyl-sn-glycerol (dioctadecanoyl, n-C18:0) + ATP → ADP + H+ + 1,2-dioctadecanoyl-sn-glycerol 3-phosphate  (cytosol)
   Genes: WP_044826297.1

54. Diacylglycerol kinase (n-C18:1)
   1,2-Diacyl-sn-glycerol (dioctadec-11-enoyl, n-C18:1) + ATP → ADP + H+ + 1,2-dioctadec-11-enoyl-sn-glycerol 3-phosphate  (cytosol)
   Genes: WP_044826297.1

55. Glycerophosphodiester phosphodiesterase (Glycerophosphoglycerol), EC 3.1.4.46
   Glycerophosphoglycerol + H2O → Glycerol + Glycerol 3-phosphate + H+  (cytosol)
   Genes: WP_082058176.1

56. Glycerol-3-phosphate dehydrogenase (NAD), EC 1.1.1.94
   Glycerol 3-phosphate + NAD+ ⇌ Dihydroxyacetone phosphate + H+ + NADH  (cytosol)
   Genes: WP_044825085.1

57. Lysophospholipase L2 (2-acylglycerophosphoethanolamine, n-C12:0)
   2-Acyl-sn-glycero-3-phosphoethanolamine (n-C12:0) + H2O → Dodecanoate (n-C12:0) + Sn-Glycero-3-phosphoethanolamine + H+  (cytosol)

58. Glycerophosphodiester phosphodiesterase (Glycerophosphoethanolamine), EC 3.1.4.46
   Sn-Glycero-3-phosphoethanolamine + H2O → Ethanolamine + Glycerol 3-phosphate + H+  (cytosol)
   Genes: WP_082058176.1

59. Lysophospholipase L2 (2-acylglycerophosphoethanolamine, n-C14:0)
   2-Acyl-sn-glycero-3-phosphoethanolamine (n-C14:0) + H2O → Sn-Glycero-3-phosphoethanolamine + H+ + Tetradecanoate (n-C14:0)  (cytosol)

60. Lysophospholipase L2 (2-acylglycerophosphoethanolamine, n-C16:1)
   2-Acyl-sn-glycero-3-phosphoethanolamine (n-C16:1) + H2O → Sn-Glycero-3-phosphoethanolamine + H+ + Hexadecenoate (n-C16:1)  (cytosol)

61. Lysophospholipase L2 (2-acylglycerophosphoethanolamine, n-C18:0), EC 3.1.1.5
   2-Acyl-sn-glycero-3-phosphoethanolamine (n-C18:0) + H2O → Sn-Glycero-3-phosphoethanolamine + H+ + Octadecanoate (n-C18:0)  (cytosol)

62. Lysophospholipase L2 (2-acylglycerophosphoethanolamine, n-C18:1)
   2-Acyl-sn-glycero-3-phosphoethanolamine (n-C18:1) + H2O → Sn-Glycero-3-phosphoethanolamine + H+ + Octadecenoate (n-C18:1)  (cytosol)

63. Phosphatidylglycerol phosphate phosphatase (periplasm, n-C14:0), EC 3.1.3.27
   H2O + Phosphatidylglycerophosphate (didodecanoyl, n-C12:0) → Phosphatidylglycerol (didodecanoyl, n-C12:0) + Phosphate  (periplasm)

64. Cardiolipin synthase (periplasmic, n-C12:0)
   2 Phosphatidylglycerol (didodecanoyl, n-C12:0) ⇌ Cardiolipin (tetradodecanoyl, n-C12:0) + Glycerol  (periplasm)

65. Cardiolipin hydrolase (periplasm, n-C12:0)
   Cardiolipin (tetradodecanoyl, n-C12:0) + H2O → H+ + 1,2-didodecanoyl-sn-glycerol 3-phosphate + Phosphatidylglycerol (didodecanoyl, n-C12:0)  (periplasm)

66. Phosphatidate phosphatase (periplasmic, n-C12:0)
   H2O + 1,2-didodecanoyl-sn-glycerol 3-phosphate → 1,2-Diacyl-sn-glycerol (didodecanoyl, n-C12:0) + Phosphate  (periplasm)

67. Cardiolipin synthase (periplasmic, n-C14:0)
   2 Phosphatidylglycerol (ditetradecanoyl, n-C14:0) ⇌ Cardiolipin (tetratetradecanoyl, n-C14:0) + Glycerol  (periplasm)

68. Cardiolipin hydrolase (periplasm, n-C14:0)
   Cardiolipin (tetratetradecanoyl, n-C14:0) + H2O → H+ + 1,2-ditetradecanoyl-sn-glycerol 3-phosphate + Phosphatidylglycerol (ditetradecanoyl, n-C14:0)  (periplasm)

69. Phosphatidate phosphatase (periplasmic, n-C14:0)
   H2O + 1,2-ditetradecanoyl-sn-glycerol 3-phosphate → 1,2-Diacyl-sn-glycerol (ditetradecanoyl, n-C14:0) + Phosphate  (periplasm)

70. Cardiolipin synthase (periplasmic, n-C16:0)
   2 Phosphatidylglycerol (dihexadecanoyl, n-C16:0) ⇌ Cardiolipin (tetrahexadecanoyl, n-C16:0) + Glycerol  (periplasm)

71. Cardiolipin hydrolase (periplasm, n-C16:0)
   Cardiolipin (tetrahexadecanoyl, n-C16:0) + H2O → H+ + 1,2-dihexadecanoyl-sn-glycerol 3-phosphate + Phosphatidylglycerol (dihexadecanoyl, n-C16:0)  (periplasm)

72. Phosphatidate phosphatase (periplasmic, n-C16:0), EC 3.1.3.4
   H2O + 1,2-dihexadecanoyl-sn-glycerol 3-phosphate → 1,2-Diacyl-sn-glycerol (dihexadecanoyl, n-C16:0) + Phosphate  (periplasm)

73. Phospholipase A1 (phosphatidylglycerol, n-C16:0) (periplasm)
   H2O + Phosphatidylglycerol (dihexadecanoyl, n-C16:0) → 2-Acyl-sn-glycero-3-phosphoglycerol (n-C16:0) + H+ + Hexadecanoate (n-C16:0)  (periplasm)

74. Cardiolipin synthase (periplasmic, n-C16:1)
   2 Phosphatidylglycerol (dihexadec-9-enoyl, n-C16:1) ⇌ Cardiolipin (tetrahexadec-9-enoyl, n-C16:1) + Glycerol  (periplasm)

75. Cardiolipin hydrolase (periplasm, n-C16:1)
   Cardiolipin (tetrahexadec-9-enoyl, n-C16:1) + H2O → H+ + 1,2-dihexadec-9-enoyl-sn-glycerol 3-phosphate + Phosphatidylglycerol (dihexadec-9-enoyl, n-C16:1)  (periplasm)

76. Phosphatidate phosphatase (periplasmic, n-C16:1)
   H2O + 1,2-dihexadec-9-enoyl-sn-glycerol 3-phosphate → 1,2-Diacyl-sn-glycerol (dihexadec-9-enoyl, n-C16:1) + Phosphate  (periplasm)

77. Cardiolipin synthase (periplasmic, n-C18:0)
   2 Phosphatidylglycerol (dioctadecanoyl, n-C18:0) ⇌ Cardiolipin (tetraoctadecanoyl, n-C18:0) + Glycerol  (periplasm)

78. Cardiolipin hydrolase (periplasm, n-C18:0)
   Cardiolipin (tetraoctadecanoyl, n-C18:0) + H2O → H+ + 1,2-dioctadecanoyl-sn-glycerol 3-phosphate + Phosphatidylglycerol (dioctadecanoyl, n-C18:0)  (periplasm)

79. Phosphatidate phosphatase (periplasmic, n-C18:0)
   H2O + 1,2-dioctadecanoyl-sn-glycerol 3-phosphate → 1,2-Diacyl-sn-glycerol (dioctadecanoyl, n-C18:0) + Phosphate  (periplasm)

80. Cardiolipin synthase (periplasmic, n-C18:1)
   2 Phosphatidylglycerol (dioctadec-11-enoyl, n-C18:1) ⇌ Cardiolipin (tetraoctadec-11-enoyl, n-C18:1) + Glycerol  (periplasm)

81. Cardiolipin hydrolase (periplasm, n-C18:1)
   Cardiolipin (tetraoctadec-11-enoyl, n-C18:1) + H2O → H+ + 1,2-dioctadec-11-enoyl-sn-glycerol 3-phosphate + Phosphatidylglycerol (dioctadec-11-enoyl, n-C18:1)  (periplasm)

82. Phosphatidate phosphatase (periplasmic, n-C18:1)
   H2O + 1,2-dioctadec-11-enoyl-sn-glycerol 3-phosphate → 1,2-Diacyl-sn-glycerol (dioctadec-11-enoyl, n-C18:1) + Phosphate  (periplasm)

83. Phosphatidylglycerol phosphate phosphatase (periplasm, n-C14:0)
   H2O + Phosphatidylglycerophosphate (ditetradecanoyl, n-C14:0) → Phosphatidylglycerol (ditetradecanoyl, n-C14:0) + Phosphate  (periplasm)

84. Phosphatidylglycerol phosphate phosphatase (periplasm, n-C16:0), EC 3.1.3.27
   H2O + Phosphatidylglycerophosphate (dihexadecanoyl, n-C16:0) → Phosphatidylglycerol (dihexadecanoyl, n-C16:0) + Phosphate  (periplasm)

85. Phosphatidylglycerol phosphate phosphatase (periplasm, n-C16:1), EC 3.1.3.27
   H2O + Phosphatidylglycerophosphate (dihexadec-9-enoyl, n-C16:1) → Phosphatidylglycerol (dihexadec-9-enoyl, n-C16:1) + Phosphate  (periplasm)

86. Phosphatidylglycerol phosphate phosphatase (periplasm, n-C18:0), EC 3.1.3.27
   H2O + Phosphatidylglycerophosphate (dioctadecanoyl, n-C18:0) → Phosphatidylglycerol (dioctadecanoyl, n-C18:0) + Phosphate  (periplasm)

87. Phosphatidylglycerol phosphate phosphatase (periplasm, n-C18:1), EC 3.1.3.27
   H2O + Phosphatidylglycerophosphate (dioctadec-11-enoyl, n-C18:1) → Phosphatidylglycerol (dioctadec-11-enoyl, n-C18:1) + Phosphate  (periplasm)

88. Phospholipase A1 (phosphatidylethanolamine, n-C12:0) (periplasm)
   H2O + Phosphatidylethanolamine (didodecanoyl, n-C12:0) → 2-Acyl-sn-glycero-3-phosphoethanolamine (n-C12:0) + Dodecanoate (n-C12:0) + H+  (periplasm)

89. Phospholipase A1 (phosphatidylethanolamine, n-C14:0) (periplasm)
   H2O + Phosphatidylethanolamine (ditetradecanoyl, n-C14:0) → 2-Acyl-sn-glycero-3-phosphoethanolamine (n-C14:0) + H+ + Tetradecanoate (n-C14:0)  (periplasm)

90. Phospholipase A1 (phosphatidylethanolamine, n-C16:1) (periplasm)
   H2O + Phosphatidylethanolamine (dihexadec-9enoyl, n-C16:1) → 2-Acyl-sn-glycero-3-phosphoethanolamine (n-C16:1) + H+ + Hexadecenoate (n-C16:1)  (periplasm)

91. Phospholipase A1 (phosphatidylethanolamine, n-C18:0) (periplasm), EC 3.1.1.32
   H2O + Phosphatidylethanolamine (dioctadecanoyl, n-C18:0) → 2-Acyl-sn-glycero-3-phosphoethanolamine (n-C18:0) + H+ + Octadecanoate (n-C18:0)  (periplasm)

92. Phospholipase A1 (phosphatidylethanolamine, n-C18:1) (periplasm)
   H2O + Phosphatidylethanolamine (dioctadec-11-enoyl, n-C18:1) → 2-Acyl-sn-glycero-3-phosphoethanolamine (n-C18:1) + H+ + Octadecenoate (n-C18:1)  (periplasm)

93. Phospholipase A2 (phosphatidylethanolamine, n-C16:0) (periplasm)
   H2O + Phosphatidylethanolamine (dihexadecanoyl, n-C16:0) → 1-Acyl-sn-glycero-3-phosphoethanolamine (n-C16:0) + H+ + Hexadecanoate (n-C16:0)  (periplasm)

94. Lysophospholipase L1 (2-acylglycerophosphoethanolamine, n-C16:0) (periplasm)
   1-Acyl-sn-glycero-3-phosphoethanolamine (n-C16:0) + H2O → Sn-Glycero-3-phosphoethanolamine + H+ + Hexadecanoate (n-C16:0)  (periplasm)

95. CDP-Diacylglycerol pyrophostatase (n-C14:1), EC 3.6.1.26
   CDP-1,2-ditetradec-7-enoylglycerol + H2O → CMP + 2 H+ + 1,2-ditetradec-7-enoyl-sn-glycerol 3-phosphate  (cytosol)

96. CDP-diacylglycerol synthetase (n-C14:1), EC 2.7.7.41
   CTP + H+ + 1,2-ditetradec-7-enoyl-sn-glycerol 3-phosphate → CDP-1,2-ditetradec-7-enoylglycerol + Diphosphate  (cytosol)
   Genes: WP_044825912.1

Genes: WP_044823450.1, WP_044824976.1, WP_044825163.1, WP_044826297.1, WP_044825912.1, WP_052661525.1, WP_044825085.1, WP_082058176.1, WP_044822861.1, WP_044826320.1, WP_044824219.1, WP_044825316.1

Subsystem: Glycerophospholipid metabolism